Model Exported from COBRA Toolbox (emilpaulitz/PCM): MetaCyc:L-citrulline biosynthesis
Organism: an organism or community that the file does not name
5 reactions and 6 genes.

- H2O, water + Glutamine => Ammonia + Glutamate in the chloroplast. L-glutamine amidohydrolase (EC 1.4.7.1, 2.6.1.85, 6.3.4.2, 6.3.5.5), encoded by ATBur_0_2G27980 or ATBur_0_2G39900 or ATBur_0_5G13080 or ATBur_0_5G52300.
- alpha-Ketoglutarate, 2-Oxoglutarate + L-Ornithine + H+, proton <=> Glutamate + L-glutamic in the chloroplast. L-ornithine:2-oxo-acid aminotransferase (EC 2.6.1.13), no gene assigned. Evidence and GPR from Uniprot or BRENDA
- L-glutamic <=> H2O, water + H+, proton + (S)-1-pyrroline-5-carboxylate in the chloroplast. (spontaneous), no gene assigned.
- H2O, water + L-Arginine <=> L-Ornithine + Urea in the chloroplast. L-arginine amidinohydrolase (EC 3.5.3.1), encoded by At4g08870. Imported from aragem model, gpr from Uniprot
- L-Ornithine + Carbamoyl phosphate <=> Orthophosphate + L-Citrulline in the chloroplast. Carbamoyl-phosphate:L-ornithine carbamoyltransferase (EC 2.1.3.3), encoded by ATBur_0_1G67400.